Arachidonic acid metabolism in Mycobacterium massiliense str. GO 06
Subsystem of Path2Models BMID000000142760, a genome-scale metabolic model of Mycobacterium massiliense str. GO 06. It holds 3 reactions and 2 genes.
The model assigns no subsystems; reactions are grouped by the KEGG pathway of their KEGG reaction, so a group may be only a fragment of its pathway. Arrows are two-way because the pipeline did not curate directions.

1. Glutathione: 15-HPETE oxidoreductase, EC 1.11.1.9
   15(S)-HPETE(1-) + 2 glutathione ⇌ glutathione disulfide(2-) + H2O + 15(S)-HETE(1-)  (intracellular)
   Genes: MYCMA_0370

2. Glutathione: 5-HPETE oxidoreductase, EC 1.11.1.9
   2 glutathione + 5(S)-HPTE ⇌ glutathione disulfide(2-) + H2O + 5-hydroxy-6E,8Z,11Z,14Z-icosatetraenoate  (intracellular)
   Genes: MYCMA_0370

3. (5-Glutamyl)-peptide:amino-acid 5-glutamyltransferase, EC 2.3.2.2
   H(+) + an L-amino acid + leukotriene C4 ⇌ 5-L-glutamyl amino acid + leukotriene D4  (intracellular)
   Genes: MYCMA_1526